One subsystem of lgmncmodiMM904_NADcorrected_1127_MTHFDi (tlawrence3/Tasmanian-Devil), a genome-scale metabolic model of Saccharomyces cerevisiae S288C: 19 reactions and 21 genes.
The model file names no subsystems; reactions are grouped by the subsystem or pathway that their identifiers have in BiGG, VMH, KEGG or MetaCyc, so a group may be only a fragment of its pathway.

1. Chorismate synthase, EC 4.2.3.5
   5 O 1 Carboxyvinyl 3 phosphoshikimate => chorismate  (cytosol)
   Genes: ARO2 [YGL148W]

2. Anthranilate synthase, EC 4.1.3.27
   chorismate + L_Glutamine => Anthranilate + L_Glutamate + Pyruvate  (cytosol)
   Genes: TRP2 [YER090W] and TRP3 [YKL211C]

3. Anthranilate phosphoribosyltransferase, EC 2.4.2.18
   Anthranilate + 5 Phospho alpha D ribose 1 diphosphate => N 5 Phospho D ribosyl anthranilate  (cytosol)
   Genes: TRP4 [YDR354W]

4. Phosphoribosylanthranilate isomerase (irreversible), EC 5.3.1.24
   N 5 Phospho D ribosyl anthranilate => 1 2 Carboxyphenylamino 1 deoxy D ribulose 5 phosphate  (cytosol)
   Genes: TRP1 [YDR007W]

5. Indole-3-glycerol-phosphate synthase, EC 4.1.1.48
   1 2 Carboxyphenylamino 1 deoxy D ribulose 5 phosphate => C 3 Indolyl glycerol 3 phosphate + CO2  (cytosol)
   Genes: TRP3 [YKL211C]

6. Tryptophan synthase (indoleglycerol phosphate), EC 4.2.1.20
   C 3 Indolyl glycerol 3 phosphate + L_Serine => Glyceraldehyde 3 phosphate + L_Tryptophan  (cytosol)
   Genes: TRP5 [YGL026C]

7. Phenylalanine transaminase, EC 2.6.1.1, 2.6.1.5, 2.6.1.57
   2_Oxoglutarate + L_Phenylalanine <=> L_Glutamate + Phenylpyruvate  (cytosol)
   Genes: ARO9 [YHR137W] or ARO8 [YGL202W]

8. Tyrosine transaminase  irreversible, EC 2.6.1.1, 2.6.1.5, 2.6.1.57
   3 4 Hydroxyphenyl pyruvate + L_Glutamate => 2_Oxoglutarate + L_Tyrosine  (cytosol)
   Genes: ARO8 [YGL202W] or ARO9 [YHR137W] or AAT2 [YLR027C]

9. Chorismate mutase, EC 5.4.99.5
   chorismate => Prephenate  (cytosol)
   Genes: ARO7 [YPR060C]

10. Prephenate dehydrogenase, EC 1.3.1.12
   Prephenate => 3 4 Hydroxyphenyl pyruvate + CO2  (cytosol)

11. Prephenate dehydrogenase  NADP, EC 1.3.1.13
   Prephenate => 3 4 Hydroxyphenyl pyruvate + CO2  (cytosol)
   Genes: TYR1 [YBR166C]

12. Prephenate dehydratase, EC 4.2.1.51, 4.2.1.91
   Prephenate => CO2 + Phenylpyruvate  (cytosol)
   Genes: PHA2 [YNL316C]

13. 3-deoxy-D-arabino-heptulosonate 7-phosphate synthetase, EC 2.5.1.54
   D Erythrose 4 phosphate + Phosphoenolpyruvate => 2 Dehydro 3 deoxy D arabino heptonate 7 phosphate  (cytosol)
   Genes: ARO4 [YBR249C] or ARO3 [YDR035W]

14. 3-dehydroquinate synthase, EC 4.2.3.4
   2 Dehydro 3 deoxy D arabino heptonate 7 phosphate => 3_Dehydroquinate  (cytosol)
   Genes: ARO1 [YDR127W]

15. 3-dehydroquinate dehydratase, irreversible, EC 4.2.1.10
   3_Dehydroquinate => 3_Dehydroshikimate  (cytosol)
   Genes: ARO1 [YDR127W]

16. 2 deoxy D arabino heptulosonate 7 phosphate synthetase  mitochondrial, EC 2.5.1.54
   D Erythrose 4 phosphate + Phosphoenolpyruvate => 2 Dehydro 3 deoxy D arabino heptonate 7 phosphate  (mitochondrion)
   Genes: ARO3 [YDR035W]

17. Indole 3 pyruvate decarboxylase, EC 4.1.1.43, 4.1.1.74
   Indolepyruvate <=> CO2 + Indole 3 acetaldehyde  (cytosol)
   Genes: PDC5 [YLR134W] or PDC1 [YLR044C] or PDC6 [YGR087C] or ARO10 [YDR380W]

18. N formyltyrosine oxidase
   2 N Formyl L tyrosine => N N bisformyl dityrosine  (cytosol)
   Genes: DIT2 [YDR402C] and NCP1 [YHR042W]

19. Shikimate kinase, EC 2.7.1.71
   Shikimate => Shikimate 5 phosphate  (cytosol)
   Genes: ARO1 [YDR127W]

Subsystem: Tyrosine, Tryptophan, and Phenylalanine Metabolism